One subsystem of ectocyc_23_juillet_correct_with_REVERSE (sthiele/pyasp), a genome-scale metabolic model of an organism or community that the file does not name: 7 reactions.
The model file names no subsystems; reactions are grouped by the subsystem or pathway that their identifiers have in BiGG, VMH, KEGG or MetaCyc, so a group may be only a fragment of its pathway.

1. IDH (ambiguous)
   D-threo-isocitrate: C6H5O7 + NADP+: C21H25N7O17P3 ⇌ 2-oxoglutarate: C5H4O5 + CO2: CO2 + NADPH: C21H26N7O17P3  (CCO-CYTOSOL)

2. (S)-malate:NAD+ oxidoreductase
   (S)-malate: C4H4O5 + NAD+: C21H26N7O14P2 ⇌ H+: H + oxaloacetate: C4H2O5 + NADH: C21H27N7O14P2  (CCO-CYTOSOL)

3. Citrate oxaloacetate-lyase ((pro-3S)-CH2COO- -> acetyl-CoA)
   oxaloacetate: C4H2O5 + acetyl-CoA: C23H34N7O17P3S + H2O: H2O → H+: H + citrate: C6H5O7 + coenzyme A: C21H32N7O16P3S  (CCO-CYTOSOL)

4. citrate hydro-lyase
   citrate: C6H5O7 → cis-aconitate: C6H3O6 + H2O: H2O  (CCO-CYTOSOL)

5. 2-methylaconitate hydratase
   cis-aconitate: C6H3O6 + H2O: H2O → D-threo-isocitrate: C6H5O7  (CCO-CYTOSOL)

6. (S)-Malate hydro-lyase
   fumarate: C4H2O4 + H2O: H2O → (S)-malate: C4H4O5  (CCO-CYTOSOL)

7. PEP carboxylase
   phosphate: HO4P + oxaloacetate: C4H2O5 ⇌ phosphoenolpyruvate: C3H2O6P + bicarbonate: CHO3  (CCO-CYTOSOL)

Subsystem: mixed acid fermentation